Reactions with no subsystem in Shewanella sp. S7
Subsystem of Shewanella_sp_S7_bc7_testmultiplegenomes (TheMEMOLab/SalmonMicrobialGenomeAtlas_SMGA), a genome-scale metabolic model of Shewanella sp. S7. It holds 20 reactions and 30 genes.

reaction | equation | compartment | EC | gene rule | PMID
ATPS4r: ATP synthase (four protons for one ATP) | ADP [cytosol] + 4 proton [extracellular space] + hydrogenphosphate [cytosol] <=> ATP [cytosol] + Water [cytosol] + 3 proton [cytosol] | several | 3.6.3.14 | Shewanella_sp._S7_bc7__testmultiplegenomes.RAST.CDS.2578 or Shewanella_sp._S7_bc7__testmultiplegenomes.RAST.CDS.2579 or (Shewanella_sp._S7_bc7__testmultiplegenomes.RAST.CDS.2581 and Shewanella_sp._S7_bc7__testmultiplegenomes.RAST.CDS.2575 and Shewanella_sp._S7_bc7__testmultiplegenomes.RAST.CDS.2576 and Shewanella_sp._S7_bc7__testmultiplegenomes.RAST.CDS.2573 and Shewanella_sp._S7_bc7__testmultiplegenomes.RAST.CDS.2577 and Shewanella_sp._S7_bc7__testmultiplegenomes.RAST.CDS.2574) or Shewanella_sp._S7_bc7__testmultiplegenomes.RAST.CDS.2580 | -
FALGTHLs: formaldehyde glutathione ligase (spontaneous) | formaldehyde + Reduced glutathione <=> hydroxymethylglutathione | cytosol | 4.4.1.22 | - | -
FDH2: formate dehydrogenase (quinone-8: 2 protons) | Formate [cytosol] + 3 proton [cytosol] + Ubiquinone-8 [cytosol] => Carbon dioxide [cytosol] + 2 proton [extracellular space] + Ubiquinol-8 [cytosol] | several | 1.2.2.1 | (Shewanella_sp._S7_bc7__testmultiplegenomes.RAST.CDS.2698 or Shewanella_sp._S7_bc7__testmultiplegenomes.RAST.CDS.2283 or Shewanella_sp._S7_bc7__testmultiplegenomes.RAST.CDS.2287) and Shewanella_sp._S7_bc7__testmultiplegenomes.RAST.CDS.2697 and (Shewanella_sp._S7_bc7__testmultiplegenomes.RAST.CDS.2695 or Shewanella_sp._S7_bc7__testmultiplegenomes.RAST.CDS.2696) | -
FE2DH: Fe2 NAD oxidoreductase | 2 Fe2+ + proton + Nicotinamide adenine dinucleotide <=> 2 Fe3+ + Nicotinamide adenine dinucleotide - reduced | cytosol | - | - | -
bio1 | 0.00280616 10-Formyltetrahydrofolate + 0.00280616 2-Demethylmenaquinone 8 + 0.00280616 5-Methyltetrahydrofolate + 0.00280616 acyl carrier protein + 0.0250106 Peptidoglycan polymer (n subunits) + 0.00280616 Adenosylcobalamin + 0.427934 L-alanine + 0.00280616 S-Adenosyl-L-methionine + 0.246697 L-arginine + 0.200831 L-asparagine + 0.200831 L-aspartate + 40.1102 ATP + 0.00280616 Biotin + 0.00280616 calcium(2+) + 0.00280616 Chloride + 0.0311453 cardiolipin (tetraoctadecanoyl, n-C18:0) + 0.00280616 Coenzyme A + 0.00280616 Co2+ + 0.0250106 core oligosaccharide lipid A + 0.0841036 CTP + 0.00280616 Cu2+ + 0.0761465 L-cysteine + 0.0175275 dATP + 0.0145154 dCTP + 0.0145154 dGTP + DNA replication + 0.0175275 dTTP + 0.00280616 Flavin adenine dinucleotide oxidized + 0.00280616 Fe2+ + 0.00280616 Fe3+ + 0.00280616 FMN + 0.219088 L-glutamine + 0.219088 L-glutamate + 0.50987 Glycine + 0.00280616 Reduced glutathione + 0.135407 GTP + 35.5403 Water + 0.0792636 L-histidine + 0.241799 L-isoleucine + 0.00280616 potassium + 0.375389 L-leucine + 0.285438 L-lysine + 0.127801 L-methionine + 0.00280616 magnesium + 0.00280616 Mn2+ + 0.00280616 Menaquinone 8 + 0.00280616 Nicotinamide adenine dinucleotide + 0.00280616 Nicotinamide adenine dinucleotide phosphate + 0.0311453 phosphatidylethanolamine (dioctadecanoyl, n-C18:0) + 0.0311453 Phosphatidylglycerol (dioctadecanoyl, n-C18:0) + 0.154519 L-phenylalanine + 0.00280616 Protoheme + 0.184355 L-proline + Protein biosynthesis + 0.00280616 Putrescine + 0.00280616 Pyridoxal 5-phosphate + 0.00280616 Ubiquinone-8 + 0.00280616 Riboflavin + RNA transcription + 0.179456 L-serine + 0.00280616 Siroheme + 0.00280616 sulfate + 0.00280616 Spermidine + 0.00280616 5,6,7,8-Tetrahydrofolate + 0.00280616 Thiamine diphosphate + 0.211073 L-threonine + 0.0472019 L-tryptophan + 0.120677 L-tyrosine + 0.00280616 UDP-N-acetyl-alpha-D-glucosamine(2-) + 0.0250106 Undecaprenyl diphosphate + 0.0908319 UTP + 0.352233 L-valine + 0.00280616 Zinc => 0.0250106 Peptidoglycan polymer (n-1 subunits) + 40 ADP + 0.00280616 apoprotein + Produced biomass + 0.00280616 Cobinamide + 0.00280616 5,6-Dimethylbenzimidazole + 40 proton + 39.9972 hydrogenphosphate + 0.484604 Diphosphate | cytosol | - | - | -
FEENTERexs: enterobactin Fe(III) binding (spontaneous) | Enterochelin + Fe3+ => Fe-enterobactin | extracellular space | - | - | -
FLVR: flavin reductase | proton + Nicotinamide adenine dinucleotide phosphate - reduced + Riboflavin => Nicotinamide adenine dinucleotide phosphate + Reduced riboflavin | cytosol | 1.5.1.30, 1.5.1.41 | Shewanella_sp._S7_bc7__testmultiplegenomes.RAST.CDS.1971 | -
FLVRx: flavin reductase (NAD) | proton + Nicotinamide adenine dinucleotide - reduced + Riboflavin => Nicotinamide adenine dinucleotide + Reduced riboflavin | cytosol | 1.5.1.36, 1.5.1.41 | Shewanella_sp._S7_bc7__testmultiplegenomes.RAST.CDS.1971 | -
FRDOr: ferredoxin oxidoreductase | Reduced ferredoxin + Nicotinamide adenine dinucleotide phosphate <=> Oxidized ferredoxin + proton + Nicotinamide adenine dinucleotide phosphate - reduced | cytosol | - | Shewanella_sp._S7_bc7__testmultiplegenomes.RAST.CDS.1809 | -
HYD1: hydrogenase (ubiquinone-8: 2 protons) | Hydrogen [cytosol] + 2 proton [cytosol] + Ubiquinone-8 [cytosol] => 2 proton [extracellular space] + Ubiquinol-8 [cytosol] | several | - | Shewanella_sp._S7_bc7__testmultiplegenomes.RAST.CDS.1120 or Shewanella_sp._S7_bc7__testmultiplegenomes.RAST.CDS.3625 | -
NADH10: NADH dehydrogenase (menaquinone-8 & 0 protons) | proton + Menaquinone 8 + Nicotinamide adenine dinucleotide - reduced => Menaquinol 8 + Nicotinamide adenine dinucleotide | cytosol | - | Shewanella_sp._S7_bc7__testmultiplegenomes.RAST.CDS.3782 | -
NADH5: NADH dehydrogenase (ubiquinone-8 ) | proton + Nicotinamide adenine dinucleotide - reduced + Ubiquinone-8 => Nicotinamide adenine dinucleotide + Ubiquinol-8 | cytosol | - | Shewanella_sp._S7_bc7__testmultiplegenomes.RAST.CDS.3782 or Shewanella_sp._S7_bc7__testmultiplegenomes.RAST.CDS.4305 | -
NADH9: NADH dehydrogenase (demethylmenaquinone-8 & 0 protons) | 2-Demethylmenaquinone 8 + proton + Nicotinamide adenine dinucleotide - reduced => 2-Demethylmenaquinol 8 + Nicotinamide adenine dinucleotide | cytosol | - | Shewanella_sp._S7_bc7__testmultiplegenomes.RAST.CDS.3782 | -
NO3R1: Nitrate reductase (Ubiquinol-8) | 2 proton [cytosol] + Nitrate [cytosol] + Ubiquinol-8 [cytosol] => Water [cytosol] + 2 proton [extracellular space] + Nitrite [cytosol] + Ubiquinone-8 [cytosol] | several | - | Shewanella_sp._S7_bc7__testmultiplegenomes.RAST.CDS.28 and (Shewanella_sp._S7_bc7__testmultiplegenomes.RAST.CDS.27 or Shewanella_sp._S7_bc7__testmultiplegenomes.RAST.CDS.3410) | -
NTRIR5: Cytochrome c nitrite reductase | 6 Ferricytochrome c + 2 Water + Ammonium <=> 6 Ferrocytochrome C + 8 proton + Nitrite | cytosol | - | Shewanella_sp._S7_bc7__testmultiplegenomes.RAST.CDS.1823 or Shewanella_sp._S7_bc7__testmultiplegenomes.RAST.CDS.1472 | -
CYO1b: cytochrome-c oxidase (2 protons) | 2 Ferrocytochrome C + 2 proton + 0.5 O2 => 2 Ferricytochrome c + Water | cytosol | - | Shewanella_sp._S7_bc7__testmultiplegenomes.RAST.CDS.2368 or Shewanella_sp._S7_bc7__testmultiplegenomes.RAST.CDS.2371 or Shewanella_sp._S7_bc7__testmultiplegenomes.RAST.CDS.2369 | -
CYOO3: cytochrome-c oxidase (H+/e- = 2) | 2 Ferrocytochrome C [cytosol] + 6 proton [cytosol] + 0.5 O2 [cytosol] => 2 Ferricytochrome c [cytosol] + Water [cytosol] + 4 proton [extracellular space] | several | 1.9.3.1 | Shewanella_sp._S7_bc7__testmultiplegenomes.RAST.CDS.2371 and Shewanella_sp._S7_bc7__testmultiplegenomes.RAST.CDS.2368 and Shewanella_sp._S7_bc7__testmultiplegenomes.RAST.CDS.2369 | -
PPK2: polyphosphate kinase | ATP + Diphosphate => ADP + triphosphate(5-) | cytosol | - | Shewanella_sp._S7_bc7__testmultiplegenomes.RAST.CDS.4476 | -
PPKr: polyphosphate kinase | ATP + hydrogenphosphate <=> ADP + Diphosphate | cytosol | - | Shewanella_sp._S7_bc7__testmultiplegenomes.RAST.CDS.4476 | -
S7PI: sedoheptulose 7-phosphate isomerase | Sedoheptulose 7-phosphate => D-Glycero-D-manno-heptose 7-phosphate | cytosol | 5.3.1.28 | - | -